Pyruvate metabolism in an organism or community that the file does not name
Subsystem of SRR9275484.asm1 (Gibbons-Lab/2021_microbiome_course_data), a genome-scale metabolic model of an organism or community that the file does not name. It holds 18 reactions and 23 genes.
The model file names no subsystems; reactions are grouped by the subsystem or pathway that their identifiers have in BiGG, VMH, KEGG or MetaCyc, so a group may be only a fragment of its pathway.

- Acetate + ATP <-> Acetyl-adenylate + Diphosphate in the cytosol. AADb, encoded by k141_114_7.
- Acetyl-adenylate + Coenzyme A <-> Acetyl-CoA + AMP in the cytosol. AADa, encoded by k141_114_7.
- Acetaldehyde + Coenzyme A + Nicotinamide adenine dinucleotide <-> Acetyl-CoA + H+ + Nicotinamide adenine dinucleotide - reduced in the cytosol. Acetaldehyde dehydrogenase (acetylating) (EC 1.2.1.10), encoded by k141_22_69 or k141_69_19.
- Acetyl-CoA + Phosphate <-> Acetyl phosphate + Coenzyme A in the cytosol. Phosphotransacetylase (EC 2.3.1.8), encoded by k141_10_78 or k141_112_61 or k141_47_22.
- Acetate + ATP <-> Acetyl phosphate + ADP in the cytosol. Acetate kinase (EC 2.7.2.1, 2.7.2.15), encoded by k141_112_62 or k141_37_43.
- Acetate + Succinyl-CoA <-> Acetyl-CoA + Succinate in the cytosol. Succinyl-CoA:acetate CoA transferase (EC 2.8.3.18), encoded by k141_73_15.
- Hydroxy ethyl Thiamin diphosphate + Lipoamide <-> S-Acetyldihydrolipoamide + Thiamine diphosphate in the cytosol. 2-alpha-Hydroxyethylthiamine diphosphate lipoamide, no gene assigned.
- Acetate + ATP + Coenzyme A -> Acetyl-CoA + AMP + Diphosphate in the cytosol. Acetyl-CoA synthetase (EC 6.2.1.1), encoded by k141_114_7.
- Acetol cytosol + H+ + Nicotinamide adenine dinucleotide phosphate - reduced -> (S)-Propane-1,2-diol + Nicotinamide adenine dinucleotide phosphate in the cytosol. Aldose reductase (acetol), encoded by k141_69_19.
- D-Lactate + Nicotinamide adenine dinucleotide <-> H+ + Nicotinamide adenine dinucleotide - reduced + Pyruvate in the cytosol. D-lactate dehydrogenase (EC 1.1.1.28), encoded by k141_110_5.
- D-3-Amino-isobutanoate + Pyruvate <-> 2-Methyl-3-oxopropanoate + L-Alanine in the cytosol. D3AIBT, no gene assigned.
- Coenzyme A + Pyruvate -> Acetyl-CoA + Formate in the cytosol. Pyruvate formate lyase (EC 2.3.1.54), encoded by k141_37_84 or k141_64_9 or (k141_37_83 and k141_37_84) or (k141_64_10 and k141_64_9).
- Coenzyme A + Flavodoxin (oxidized) - obsolete + H+ + Pyruvate -> Acetyl-CoA + CO2 + Flavodoxin (reduced) - obsolete in the cytosol. Pyruvate flavodoxin oxidoreductase (EC 1.2.7.-, 1.2.7.1), encoded by k141_62_15 and k141_93_12.
- ATP [cytosol] + H2O [cytosol] + Sodium [cytosol] -> ADP [cytosol] + H+ [cytosol] + Sodium [extracellular space] + Phosphate [cytosol]. Sodium transport out via ABC system (EC 3.6.3.15, 3.6.3.7), encoded by k141_21_102 or (k141_105_4 and k141_105_5).
- H+ + Oxaloacetate -> CO2 + Pyruvate in the cytosol. Oxaloacetate decarboxylase (EC 1.1.1.38, 1.1.1.40, 4.1.1.3), encoded by k141_110_16 or k141_47_22 or (k141_110_16 and k141_98_122).
- H+ [cytosol] + 2 Sodium [cytosol] + Oxaloacetate [cytosol] -> CO2 [cytosol] + 2 Sodium [periplasm] + Pyruvate [cytosol]. Oxaloacetate decarboxylase sodium pump, encoded by k141_110_16 and k141_52_2.
- Acetaldehyde + H+ + Nicotinamide adenine dinucleotide - reduced <-> Ethanol + Nicotinamide adenine dinucleotide in the cytosol. Alcohol dehydrogenase  reverse rxn  acetaldehyde   ethanol (EC 1.1.1.1, 1.1.1.71), encoded by k141_74_12.
- Ethanol + Nicotinamide adenine dinucleotide <-> Acetaldehyde + H+ + Nicotinamide adenine dinucleotide - reduced in the cytosol. Alcohol dehydrogenase (ethanol) (EC 1.1.1.1, 1.1.1.71), encoded by k141_22_69 or k141_69_19.